# Tryptophan Metabolism (PW415386)

Organism: Escherichia coli O55:H7 str. CB9615
Category: Metabolic
Propagated by homology from PW000815

## Description
The biosynthesis of L-tryptophan begins with L-glutamine interacting with a chorismate through a anthranilate synthase which results in a L-glutamic acid, a pyruvic acid, a hydrogen ion and a 2-aminobenzoic acid. The aminobenzoic acid interacts with a phosphoribosyl pyrophosphate through an anthranilate synthase component II resulting in a pyrophosphate and a N-(5-phosphoribosyl)-anthranilate. The latter compound is then metabolized by an indole-3-glycerol phosphate synthase / phosphoribosylanthranilate isomerase resulting in a 1-(o-carboxyphenylamino)-1-deoxyribulose 5'-phosphate. This compound then interacts with a hydrogen ion through a indole-3-glycerol phosphate synthase / phosphoribosylanthranilate isomerase resulting in the release of carbon dioxide, a water molecule and a (1S,2R)-1-C-(indol-3-yl)glycerol 3-phosphate. The latter compound then interacts with a D-glyceraldehyde 3-phosphate and an Indole. The indole interacts with an L-serine through a tryptophan synthase, β subunit dimer resulting in a water molecule and an L-tryptophan. The metabolism of L-tryptophan starts with L-tryptophan being dehydrogenated by a tryptophanase / L-cysteine desulfhydrase resulting in the release of a hydrogen ion, an Indole and a 2-aminoacrylic acid. The latter compound is isomerized into a 2-iminopropanoate. This compound then interacts with a water molecule and a hydrogen ion spontaneously resulting in the release of an Ammonium and a pyruvic acid. The pyruvic acid then interacts with a coenzyme A through a NAD driven pyruvate dehydrogenase complex resulting in the release of a NADH, a carbon dioxide and an Acetyl-CoA